Glycerophospholipid metabolism in an organism or community that the file does not name
Subsystem of TBepi4208 (celawson87/reverseEcology), a genome-scale metabolic model of an organism or community that the file does not name. It holds 4 reactions and 2 genes.
The model file names no subsystems; reactions are grouped by the subsystem or pathway that their identifiers have in BiGG, VMH, KEGG or MetaCyc, so a group may be only a fragment of its pathway.

1. sn-Glycero-3-phosphoethanolamine glycerophosphohydrolase (rxn01073_c), EC 3.1.4.2, 3.1.4.46
   H2O + Glycerophosphoethanolamine → Glycerol-3-phosphate + Aminoethanol  (cytosol)
   Genes: TBepi4208_CDS_554

2. sn-Glycerol-3-phosphate:NADP+ 2-oxidoreductase (rxn00612_c), EC 1.1.1.94
   NADP + Glycerol-3-phosphate ⇌ NADPH + H+ + Glycerone-phosphate  (cytosol)
   Genes: TBepi4208_CDS_169

3. sn-Glycerol-3-phosphate:NAD+ 2-oxidoreductase (rxn00611_c), EC 1.1.1.8, 1.1.1.94
   NAD + Glycerol-3-phosphate ⇌ NADH + H+ + Glycerone-phosphate  (cytosol)
   Genes: TBepi4208_CDS_169

4. sn-Glycero-3-phosphocholine glycerophosphohydrolase (rxn00758_c), EC 3.1.4.2, 3.1.4.46
   H2O + Glycerophosphocholine → Glycerol-3-phosphate + Choline  (cytosol)
   Genes: TBepi4208_CDS_554

Genes: TBepi4208_CDS_554, TBepi4208_CDS_169